One subsystem of SRR9220004.asm1 (Gibbons-Lab/2021_microbiome_course_data), a genome-scale metabolic model of an organism or community that the file does not name: 5 reactions and 3 genes.
The model file names no subsystems; reactions are grouped by the subsystem or pathway that their identifiers have in BiGG, VMH, KEGG or MetaCyc, so a group may be only a fragment of its pathway.

1. 6-phospho-beta-galactosidase
   H2O + Lactose-6-phosphate <=> D-Galactose 6-phosphate + Beta-D-Glucose  (cytosol)

2. ATP D-glucose 6-phosphotransferase
   ATP + Beta-D-Glucose => ADP + Beta D glucose 6 phosphate + H+  (cytosol)
   Genes: k141_16_373

3. Arbutin 6-phosphate glucohydrolase
   Arbutin 6-phosphate + H2O => Beta D glucose 6 phosphate + Hydroquinone  (cytosol)
   Genes: k141_18_110

4. Hexokinase (D-glucose:ATP)
   ATP + D-Glucose => ADP + D-Glucose 6-phosphate + H+  (cytosol)
   Genes: k141_16_373

5. Ribokinase reversible
   ATP + D-Ribose => ADP + Alpha-D-Ribose 5-phosphate + H+  (cytosol)
   Genes: k141_29_30

Genes: k141_18_110, k141_16_373, k141_29_30

Subsystem: Carbohydrate Metabolism